One subsystem of AGORA2 Enterococcus faecium UAA911, a genome-scale metabolic model of Enterococcus faecium UAA911, version 2.01: 112 reactions and 21 genes.

1. 14-methyl-hexa-decanoyl-ACP[acyl-carrier-protein] transferase, EC 2.3.1.180
   14-methyl-hexa-decanoyl-ACP + CoA <-> acyl carrier protein + fa12coa,Anteiso-C17:0 CoA Anteisoheptadecanoyl-CoA  (cytosol)
   Genes: SMQ_RS04800 or SMQ_RS16045

2. 2-methylbutanoyl-CoA[acyl-carrier-protein] transferase, EC 2.3.1.180
   2-methylbutanoyl-CoA(4-) + acyl carrier protein <-> 2-methylbutanoyl-ACP,2-methylbutyryl-ACP + CoA  (cytosol)
   Genes: SMQ_RS16045 or SMQ_RS04800

3. 12-methyl-tetra-decanoyl-ACP[acyl-carrier-protein] transferase, EC 2.3.1.180
   12-methyl-tetra-decanoyl-ACP + CoA <-> acyl carrier protein + fa4coa,Anteiso-C15:0 CoA Anteisopentadecanoyl-CoA  (cytosol)
   Genes: SMQ_RS16045 or SMQ_RS04800

4. 2-methylpropionyl-CoA[acyl-carrier-protein] transferase, EC 2.3.1.180
   acyl carrier protein + isobutyryl-CoA(4-) <-> 2-methylpropionyl-ACP,isobutyryl-ACP + CoA  (cytosol)
   Genes: SMQ_RS16045 or SMQ_RS04800

5. 14-methyl-pentadecanoyl-ACP[acyl-carrier-protein] transferase, EC 2.3.1.180
   14-methyl-pentadecanoyl-ACP + CoA <-> acyl carrier protein + fa6coa,Iso-C16:0 CoA Isohexadecanoyl-CoA  (cytosol)
   Genes: SMQ_RS04800 or SMQ_RS16045

6. 15-methyl-hexa-decanoyl-ACP[acyl-carrier-protein] transferase, EC 2.3.1.180
   15-methyl-hexa-decanoyl-ACP + CoA <-> acyl carrier protein + fa11coa, Iso-C17:0 CoA Isoheptadecanoyl-CoA  (cytosol)
   Genes: SMQ_RS04800 or SMQ_RS16045

7. 13-methyl-tetra-decanoyl-ACP[acyl-carrier-protein] transferase, EC 2.3.1.180
   13-methyl-tetra-decanoyl-ACP + CoA <-> acyl carrier protein + fa3coa,Iso-C15:0 CoA Isopentadecanoyl-CoA  (cytosol)
   Genes: SMQ_RS16045 or SMQ_RS04800

8. 12-methyl-tridecanoyl-ACP[acyl-carrier-protein] transferase, EC 2.3.1.180
   12-methyl-tridecanoyl-ACP + CoA <-> acyl carrier protein + fa1coa,Iso-C14:0 CoA Isotetradecanoyl-CoA  (cytosol)
   Genes: SMQ_RS04800 or SMQ_RS16045

9. 3-methylbutanoyl-CoA[acyl-carrier-protein] transferase, EC 2.3.1.180
   acyl carrier protein + Isovaleryl-CoA <-> 3-methylbutanoyl-ACP,isovaleryl-ACP + CoA  (cytosol)
   Genes: SMQ_RS16045 or SMQ_RS04800

10. hexadecanoyl-ACP[acyl-carrier-protein] transferase, EC 2.3.1.180
   CoA + Palmitoyl-ACP (n-C16:0ACP) <-> acyl carrier protein + Palmitoyl-CoA (n-C16:0CoA)  (cytosol)
   Genes: SMQ_RS04800 or SMQ_RS16045

11. stearyl-ACP[acyl-carrier-protein] transferase, EC 2.3.1.180
   CoA + Octadecanoyl-ACP (n-C18:0ACP) <-> acyl carrier protein + Stearoyl-CoA (n-C18:0CoA)  (cytosol)
   Genes: SMQ_RS16045 or SMQ_RS04800

12. tetradecanoyl-ACP[acyl-carrier-protein] transferase, EC 2.3.1.180
   CoA + Myristoyl-ACP (n-C14:0ACP) <-> acyl carrier protein + Tetradecanoyl-CoA (n-C14:0CoA)  (cytosol)
   Genes: SMQ_RS04800 or SMQ_RS16045

13. myristoyl-1-acylglycerol-3-phosphate O-acyltransferase, EC 2.3.1.51
   1-tetradecanoyl-sn-glycerol 3-phosphate + Tetradecanoyl-CoA (n-C14:0CoA) -> CoA + 1,2-ditetradecanoyl-sn-glycerol 3-phosphate  (cytosol)
   Genes: SMQ_RS12845

14. CDP-diacylglycerol synthetase (n-C14:0), EC 2.7.7.41
   CTP + H+ + 1,2-ditetradecanoyl-sn-glycerol 3-phosphate -> CDP-1,2-ditetradecanoylglycerol + Diphosphate  (cytosol)
   Genes: SMQ_RS10105

15. Phosphatidylglycerol synthase (n-C14:0), EC 2.7.8.5
   CDP-1,2-ditetradecanoylglycerol + Glycerol 3-phosphate -> CMP + H+ + Phosphatidylglycerophosphate (ditetradecanoyl, n-C14:0)  (cytosol)
   Genes: SMQ_RS04985 or SMQ_RS14625

16. stearoyl-1-acylglycerol-3-phosphate O-acyltransferase, EC 2.3.1.51
   1-octadecanoyl-sn-glycerol 3-phosphate + Stearoyl-CoA (n-C18:0CoA) -> CoA + 1,2-dioctadecanoyl-sn-glycerol 3-phosphate  (cytosol)
   Genes: SMQ_RS12845

17. CDP-diacylglycerol synthetase (n-C18:0), EC 2.7.7.41
   CTP + H+ + 1,2-dioctadecanoyl-sn-glycerol 3-phosphate -> CDP-1,2-dioctadecanoylglycerol + Diphosphate  (cytosol)
   Genes: SMQ_RS10105

18. Phosphatidylglycerol synthase (n-C18:0), EC 2.7.8.5
   CDP-1,2-dioctadecanoylglycerol + Glycerol 3-phosphate -> CMP + H+ + Phosphatidylglycerophosphate (dioctadecanoyl, n-C18:0)  (cytosol)
   Genes: SMQ_RS14625 or SMQ_RS04985

19. phosphatidylglycerol phosphate phosphatase (n-C18:0), EC 3.1.3.27
   H2O + Phosphatidylglycerophosphate (dioctadecanoyl, n-C18:0) -> Phosphatidylglycerol (dioctadecanoyl, n-C18:0) + phosphate  (cytosol)

20. stearoyl-cardiolipin synthase, EC 2.7.8.-
   2 Phosphatidylglycerol (dioctadecanoyl, n-C18:0) <-> cardiolipin (tetraoctadecanoyl, n-C18:0) + Glycerol  (cytosol)
   Genes: SMQ_RS11535 or SMQ_RS07245

21. myristoyl-cardiolipin synthase, EC 2.7.8.-
   2 Phosphatidylglycerol (ditetradecanoyl, n-C14:0) <-> cardiolipin (tetratetradecanoyl, n-C14:0) + Glycerol  (cytosol)
   Genes: SMQ_RS07245 or SMQ_RS11535

22. palmitoyl-cardiolipin synthase, EC 2.7.8.-
   2 Phosphatidylglycerol (dihexadecanoyl, n-C16:0) <-> cardiolipin (tetrahexadecanoyl, n-C16:0) + Glycerol  (cytosol)
   Genes: SMQ_RS11535 or SMQ_RS07245

23. anteisopentadecanoyl-cardiolipin synthase, EC 2.7.8.-
   2 Phosphatidylglycerol (12-methyl-tetradecanoyl, anteiso-C15) <-> cardiolipin (12-methyl-tetradecanoyl, anteiso-C15) + Glycerol  (cytosol)
   Genes: SMQ_RS11535 or SMQ_RS07245

24. anteisoheptadecanoyl-cardiolipin synthase, EC 2.7.8.-
   2 Phosphatidylglycerol (14-methyl-hexadecanoyl, anteiso-C17) <-> cardiolipin (14-methyl-hexadecanoyl, anteiso-C17) + Glycerol  (cytosol)
   Genes: SMQ_RS11535 or SMQ_RS07245

25. isotetradecanoyl-cardiolipin synthase, EC 2.7.8.-
   2 Phosphatidylglycerol (12-methyltridecanoyl, iso-C14) <-> cardiolipin (12-methyl-tridecanoyl, iso-C14) + Glycerol  (cytosol)
   Genes: SMQ_RS11535 or SMQ_RS07245

26. isopentadecanoyl-cardiolipin synthase, EC 2.7.8.-
   2 Phosphatidylglycerol (13-methyltetradecanoyl, iso-C15) <-> cardiolipin (13-methyl-tetradecanoyl, iso-C15) + Glycerol  (cytosol)
   Genes: SMQ_RS07245 or SMQ_RS11535

27. isohexadecanoyl-cardiolipin synthase, EC 2.7.8.-
   2 Phosphatidylglycerol (14-methylpentadecanoyl, iso-C16) <-> cardiolipin (14-methyl-pentadecanoyl, iso-C16) + Glycerol  (cytosol)
   Genes: SMQ_RS07245 or SMQ_RS11535

28. isoheptadecanoyl-cardiolipin synthase, EC 2.7.8.-
   2 Phosphatidylglycerol (15-methyl-hexadecanoyl, iso-C17) <-> cardiolipin (15-methyl-hexadecanoyl, iso-C17) + Glycerol  (cytosol)
   Genes: SMQ_RS07245 or SMQ_RS11535

29. Glycerol dehydrogenase, EC 1.1.1.6
   Glycerol + NAD+ -> glycerone + H+ + NADH  (cytosol)
   Genes: SMQ_RS13580 or SMQ_RS09320 or SMQ_RS09325

30. Glycerol Kinase, EC 2.7.1.30
   ATP + Glycerol -> ADP + Glycerol 3-phosphate + H+  (cytosol)
   Genes: SMQ_RS04965

31. glycerol-3-phosphate acyltransferase (C12:0), EC 2.3.1.15
   Dodecanoyl-ACP (n-C12:0ACP) + Glycerol 3-phosphate -> 1-acyl-sn-glycerol 3-phosphate(2-) + acyl carrier protein  (cytosol)
   Genes: SMQ_RS07590 and SMQ_RS03960

32. 1-tetradecanoyl-sn-glycerol 3-phosphate O-acyltransferase (n-C12:0), EC 2.3.1.51
   1-acyl-sn-glycerol 3-phosphate(2-) + Dodecanoyl-ACP (n-C12:0ACP) -> acyl carrier protein + 1,2-didodecanoyl-sn-glycerol 3-phosphate  (cytosol)
   Genes: SMQ_RS12845

33. CDP-diacylglycerol synthetase (n-C12:0), EC 2.7.7.41
   CTP + H+ + 1,2-didodecanoyl-sn-glycerol 3-phosphate -> CDP-1,2-didodecanoylglycerol + Diphosphate  (cytosol)
   Genes: SMQ_RS10105

34. Phosphatidylglycerol synthase (n-C12:0), EC 2.7.8.5
   CDP-1,2-didodecanoylglycerol + Glycerol 3-phosphate -> CMP + H+ + Phosphatidylglycerophosphate (didodecanoyl, n-C12:0)  (cytosol)
   Genes: SMQ_RS04985 or SMQ_RS14625

35. glycerol-3-phosphate acyltransferase (C14:0), EC 2.3.1.15
   Glycerol 3-phosphate + Myristoyl-ACP (n-C14:0ACP) -> 1-tetradecanoyl-sn-glycerol 3-phosphate + acyl carrier protein  (cytosol)
   Genes: SMQ_RS07590 and SMQ_RS03960

36. 1-tetradecanoyl-sn-glycerol 3-phosphate O-acyltransferase (n-C14:0), EC 2.3.1.51
   1-tetradecanoyl-sn-glycerol 3-phosphate + Myristoyl-ACP (n-C14:0ACP) -> acyl carrier protein + 1,2-ditetradecanoyl-sn-glycerol 3-phosphate  (cytosol)
   Genes: SMQ_RS12845

37. glycerol-3-phosphate acyltransferase (C14:1), EC 2.3.1.15
   Glycerol 3-phosphate + cis-tetradec-7-enoyl-[acyl-carrier protein] (n-C14:1) -> 1-tetradec-7-enoyl-sn-glycerol 3-phosphate + acyl carrier protein  (cytosol)
   Genes: SMQ_RS03960 and SMQ_RS07590

38. 1-tetradec-7-enoyl-sn-glycerol 3-phosphate O-acyltransferase (n-C14:1), EC 2.3.1.51
   1-tetradec-7-enoyl-sn-glycerol 3-phosphate + cis-tetradec-7-enoyl-[acyl-carrier protein] (n-C14:1) -> acyl carrier protein + 1,2-ditetradec-7-enoyl-sn-glycerol 3-phosphate  (cytosol)
   Genes: SMQ_RS12845

39. CDP-diacylglycerol synthetase (n-C14:1), EC 2.7.7.41
   CTP + H+ + 1,2-ditetradec-7-enoyl-sn-glycerol 3-phosphate -> CDP-1,2-ditetradec-7-enoylglycerol + Diphosphate  (cytosol)
   Genes: SMQ_RS10105

40. Phosphatidylglycerol synthase (n-C14:1), EC 2.7.8.5
   CDP-1,2-ditetradec-7-enoylglycerol + Glycerol 3-phosphate -> CMP + H+ + Phosphatidylglycerophosphate (ditetradec-7-enoyl, n-C14:1)  (cytosol)
   Genes: SMQ_RS04985 or SMQ_RS14625

41. glycerol-3-phosphate acyltransferase (C16:0), EC 2.3.1.15
   Glycerol 3-phosphate + Palmitoyl-ACP (n-C16:0ACP) -> 1-hexadecanoyl-sn-glycerol 3-phosphate + acyl carrier protein  (cytosol)
   Genes: SMQ_RS07590 and SMQ_RS03960

42. palmitoyl-1-acylglycerol-3-phosphate O-acyltransferase, EC 2.3.1.51
   1-hexadecanoyl-sn-glycerol 3-phosphate + Palmitoyl-CoA (n-C16:0CoA) -> CoA + 1,2-dihexadecanoyl-sn-glycerol 3-phosphate  (cytosol)
   Genes: SMQ_RS12845

43. CDP-diacylglycerol synthetase (n-C16:0), EC 2.7.7.41
   CTP + H+ + 1,2-dihexadecanoyl-sn-glycerol 3-phosphate -> CDP-1,2-dihexadecanoylglycerol + Diphosphate  (cytosol)
   Genes: SMQ_RS10105

44. Phosphatidylglycerol synthase (n-C16:0), EC 2.7.8.5
   CDP-1,2-dihexadecanoylglycerol + Glycerol 3-phosphate -> CMP + H+ + Phosphatidylglycerophosphate (dihexadecanoyl, n-C16:0)  (cytosol)
   Genes: SMQ_RS14625 or SMQ_RS04985

45. 1-hexadecanoyl-sn-glycerol 3-phosphate O-acyltransferase (n-C16:0), EC 2.3.1.51
   1-hexadecanoyl-sn-glycerol 3-phosphate + Palmitoyl-ACP (n-C16:0ACP) -> acyl carrier protein + 1,2-dihexadecanoyl-sn-glycerol 3-phosphate  (cytosol)
   Genes: SMQ_RS12845

46. glycerol-3-phosphate acyltransferase (C16:1), EC 2.3.1.15
   Glycerol 3-phosphate + cis-hexadec-9-enoyl-[acyl-carrier protein] (n-C16:1) -> 1-hexadec-9-enoyl-sn-glycerol 3-phosphate + acyl carrier protein  (cytosol)
   Genes: SMQ_RS03960 and SMQ_RS07590

47. 1-hexadec-7-enoyl-sn-glycerol 3-phosphate O-acyltransferase (n-C16:1), EC 2.3.1.51
   1-hexadec-9-enoyl-sn-glycerol 3-phosphate + cis-hexadec-9-enoyl-[acyl-carrier protein] (n-C16:1) -> acyl carrier protein + 1,2-dihexadec-9-enoyl-sn-glycerol 3-phosphate  (cytosol)
   Genes: SMQ_RS12845

48. CDP-diacylglycerol synthetase (n-C16:1), EC 2.7.7.41
   CTP + H+ + 1,2-dihexadec-9-enoyl-sn-glycerol 3-phosphate -> CDP-1,2-dihexadec-9-enoylglycerol + Diphosphate  (cytosol)
   Genes: SMQ_RS10105

49. Phosphatidylglycerol synthase (n-C16:1), EC 2.7.8.5
   CDP-1,2-dihexadec-9-enoylglycerol + Glycerol 3-phosphate -> CMP + H+ + Phosphatidylglycerophosphate (dihexadec-9-enoyl, n-C16:1)  (cytosol)
   Genes: SMQ_RS04985 or SMQ_RS14625

50. glycerol-3-phosphate acyltransferase (C18:0), EC 2.3.1.15
   Glycerol 3-phosphate + Octadecanoyl-ACP (n-C18:0ACP) -> 1-octadecanoyl-sn-glycerol 3-phosphate + acyl carrier protein  (cytosol)
   Genes: SMQ_RS03960 and SMQ_RS07590

51. 1-octadecanoyl-sn-glycerol 3-phosphate O-acyltransferase (n-C18:0), EC 2.3.1.51
   1-octadecanoyl-sn-glycerol 3-phosphate + Octadecanoyl-ACP (n-C18:0ACP) -> acyl carrier protein + 1,2-dioctadecanoyl-sn-glycerol 3-phosphate  (cytosol)
   Genes: SMQ_RS12845

52. glycerol-3-phosphate acyltransferase (C18:1), EC 2.3.1.15
   Glycerol 3-phosphate + cis-octadec-11-enoyl-[acyl-carrier protein] (n-C18:1) -> 1-octadec-11-enoyl-sn-glycerol 3-phosphate + acyl carrier protein  (cytosol)
   Genes: SMQ_RS07590 and SMQ_RS03960

53. 1-octadec-7-enoyl-sn-glycerol 3-phosphate O-acyltransferase (n-C18:1), EC 2.3.1.51
   1-octadec-11-enoyl-sn-glycerol 3-phosphate + cis-octadec-11-enoyl-[acyl-carrier protein] (n-C18:1) -> acyl carrier protein + 1,2-dioctadec-11-enoyl-sn-glycerol 3-phosphate  (cytosol)
   Genes: SMQ_RS12845

54. CDP-diacylglycerol synthetase (n-C18:1), EC 2.7.7.41
   CTP + H+ + 1,2-dioctadec-11-enoyl-sn-glycerol 3-phosphate -> CDP-1,2-dioctadec-11-enoylglycerol + Diphosphate  (cytosol)
   Genes: SMQ_RS10105

55. Phosphatidylglycerol synthase (n-C18:1), EC 2.7.8.5
   CDP-1,2-dioctadec-11-enoylglycerol + Glycerol 3-phosphate -> CMP + H+ + Phosphatidylglycerophosphate (dioctadec-11-enoyl, n-C18:1)  (cytosol)
   Genes: SMQ_RS04985 or SMQ_RS14625

56. anteisopentadecanoyl-glycerol-3-phosphate O-acyltransferase, EC 2.3.1.15
   fa4coa,Anteiso-C15:0 CoA Anteisopentadecanoyl-CoA + Glycerol 3-phosphate + H+ -> 1-anteisopentadecanoyl-sn-glycerol 3-phosphate (12-methyl-tetradecanoyl, anteiso-C15) + CoA  (cytosol)
   Genes: SMQ_RS07590 and SMQ_RS03960

57. anteisopentadecanoyl-1-acylglycerol-3-phosphate O-acyltransferase, EC 2.3.1.51
   1-anteisopentadecanoyl-sn-glycerol 3-phosphate (12-methyl-tetradecanoyl, anteiso-C15) + fa4coa,Anteiso-C15:0 CoA Anteisopentadecanoyl-CoA -> CoA + H+ + 1,2-dianteisopentadecanoyl-sn-glycerol 3-phosphate (12-methyl-tetradecanoyl, anteiso-C15)  (cytosol)
   Genes: SMQ_RS12845

58. anteisopentadecanoyl-phosphatidate cytidylyltransferase, EC 2.7.7.41
   CTP + H+ + 1,2-dianteisopentadecanoyl-sn-glycerol 3-phosphate (12-methyl-tetradecanoyl, anteiso-C15) -> CDP-1,2-dianteisopentadecanoylglycerol (12-methyl-tetradecanoyl, anteiso-C15) + Diphosphate  (cytosol)
   Genes: SMQ_RS10105

59. anteisopentadecanoyl-CDPdiacylglycerolsn-glycerol-3-phosphate 3-phosphatidyltransferase, EC 2.7.8.5
   CDP-1,2-dianteisopentadecanoylglycerol (12-methyl-tetradecanoyl, anteiso-C15) + Glycerol 3-phosphate -> CMP + H+ + Phosphatidylglycerophosphate (12-methyl-tetradecanoyl, anteiso-C15)  (cytosol)
   Genes: SMQ_RS04985 or SMQ_RS14625

60. anteisoheptadecanoyl-glycerol-3-phosphate O-acyltransferase, EC 2.3.1.15
   fa12coa,Anteiso-C17:0 CoA Anteisoheptadecanoyl-CoA + Glycerol 3-phosphate -> 1-anteisoheptadecanoyl-sn-glycerol 3-phosphate (14-methyl-hexadecanoyl, anteiso-C17) + CoA  (cytosol)
   Genes: SMQ_RS03960 and SMQ_RS07590

61. anteisoheptadecanoyl-1-acylglycerol-3-phosphate O-acyltransferase, EC 2.3.1.51
   1-anteisoheptadecanoyl-sn-glycerol 3-phosphate (14-methyl-hexadecanoyl, anteiso-C17) + fa12coa,Anteiso-C17:0 CoA Anteisoheptadecanoyl-CoA -> CoA + 1,2-dianteisoheptadecanoyl-sn-glycerol 3-phosphate (14-methyl-hexadecanoyl, anteiso-C17)  (cytosol)
   Genes: SMQ_RS12845

62. anteisoheptadecanoyl-phosphatidate cytidylyltransferase, EC 2.7.7.41
   CTP + H+ + 1,2-dianteisoheptadecanoyl-sn-glycerol 3-phosphate (14-methyl-hexadecanoyl, anteiso-C17) -> CDP-1,2-dianteisoheptadecanoylglycerol (14-methyl-hexadecanoyl, anteiso-C17) + Diphosphate  (cytosol)
   Genes: SMQ_RS10105

63. anteisoheptadecanoyl-CDPdiacylglycerolsn-glycerol-3-phosphate 3-phosphatidyltransferase, EC 2.7.8.5
   CDP-1,2-dianteisoheptadecanoylglycerol (14-methyl-hexadecanoyl, anteiso-C17) + Glycerol 3-phosphate -> CMP + H+ + Phosphatidylglycerophosphate (14-methyl-hexadecanoyl, anteiso-C17)  (cytosol)
   Genes: SMQ_RS04985 or SMQ_RS14625

64. anteisoheptadecanoyl-Phosphatidylglycerophosphate phosphohydrolase, EC 3.1.3.27
   H2O + Phosphatidylglycerophosphate (14-methyl-hexadecanoyl, anteiso-C17) -> Phosphatidylglycerol (14-methyl-hexadecanoyl, anteiso-C17) + phosphate  (cytosol)

65. anteisoheptadecanoyl-CDPdiacylglycerol-serine O-phosphatidyltransferase, EC 2.7.8.8
   CDP-1,2-dianteisoheptadecanoylglycerol (14-methyl-hexadecanoyl, anteiso-C17) + L-serine -> CMP + H+ + Phosphatidylserine (14-methyl-hexadecanoyl, anteiso-C17)  (cytosol)

66. anteisoheptadecanoyl-phosphatidylserine decarboxylase, EC 4.1.1.65
   H+ + Phosphatidylserine (14-methyl-hexadecanoyl, anteiso-C17) -> CO2 + Phosphatidylethanolamine (14-methyl-hexadecanoyl, anteiso-C17)  (cytosol)

67. anteisoheptadecanoyl-phosphatidic acid phosphatase, EC 3.1.3.4
   H2O + 1,2-dianteisoheptadecanoyl-sn-glycerol 3-phosphate (14-methyl-hexadecanoyl, anteiso-C17) -> 1,2-Dianteisoheptadecanoyl-sn-glycerol + phosphate  (cytosol)

68. anteisoheptadecanoyl-UDP-glucosyltransferase (monoglucosyl)
   1,2-Dianteisoheptadecanoyl-sn-glycerol + UDPglucose <-> H+ + Monoglucosyl-1,2 dianteisoheptadecanoylglycerol + UDP  (cytosol)

69. anteisoheptadecanoyl-UDP-glucosyltransferase (diglucosyl)
   Monoglucosyl-1,2 dianteisoheptadecanoylglycerol + UDPglucose <-> Diglucosyl-1,2 dianteisoheptadecanoylglycerol + H+ + UDP  (cytosol)

70. anteisoheptadecanoyl-Diacylglycerol kinase, EC 2.7.1.107
   1,2-Dianteisoheptadecanoyl-sn-glycerol + ATP -> ADP + H+ + 1,2-dianteisoheptadecanoyl-sn-glycerol 3-phosphate (14-methyl-hexadecanoyl, anteiso-C17)  (cytosol)
   Genes: SMQ_RS11320

71. isotetradecanoyl-glycerol-3-phosphate O-acyltransferase, EC 2.3.1.15
   Glycerol 3-phosphate + H+ + fa1coa,Iso-C14:0 CoA Isotetradecanoyl-CoA -> 1-isotetradecanoyl-sn-glycerol 3-phosphate (12-methyl-tridecanoyl, iso-C14) + CoA  (cytosol)
   Genes: SMQ_RS07590 and SMQ_RS03960

72. isotetradecanoyl-1-acylglycerol-3-phosphate O-acyltransferase, EC 2.3.1.51
   1-isotetradecanoyl-sn-glycerol 3-phosphate (12-methyl-tridecanoyl, iso-C14) + fa1coa,Iso-C14:0 CoA Isotetradecanoyl-CoA -> CoA + H+ + 1,2-diisotetradecanoyl-sn-glycerol 3-phosphate (12-methyl-tridecanoyl, iso-C14)  (cytosol)
   Genes: SMQ_RS12845

73. isotetradecanoyl-phosphatidate cytidylyltransferase, EC 2.7.7.41
   CTP + H+ + 1,2-diisotetradecanoyl-sn-glycerol 3-phosphate (12-methyl-tridecanoyl, iso-C14) -> CDP-1,2-diisotetradecanoylglycerol (12-methyl-tridecanoyl, iso-C14) + Diphosphate  (cytosol)
   Genes: SMQ_RS10105

74. isotetradecanoyl-CDPdiacylglycerolsn-glycerol-3-phosphate 3-phosphatidyltransferase, EC 2.7.8.5
   CDP-1,2-diisotetradecanoylglycerol (12-methyl-tridecanoyl, iso-C14) + Glycerol 3-phosphate -> CMP + H+ + Phosphatidylglycerophosphate (12-methyltridecanoyl, iso-C14)  (cytosol)
   Genes: SMQ_RS04985 or SMQ_RS14625

75. isopentadecanoyl-glycerol-3-phosphate O-acyltransferase, EC 2.3.1.15
   Glycerol 3-phosphate + H+ + fa3coa,Iso-C15:0 CoA Isopentadecanoyl-CoA -> 1-isopentadecanoyl-sn-glycerol 3-phosphate (13-methyl-tetradecanoyl, iso-C15) + CoA  (cytosol)
   Genes: SMQ_RS07590 and SMQ_RS03960

76. isopentadecanoyl-1-acylglycerol-3-phosphate O-acyltransferase, EC 2.3.1.51
   1-isopentadecanoyl-sn-glycerol 3-phosphate (13-methyl-tetradecanoyl, iso-C15) + fa3coa,Iso-C15:0 CoA Isopentadecanoyl-CoA -> CoA + H+ + 1,2-diisopentadecanoyl-sn-glycerol 3-phosphate (13-methyl-tetradecanoyl, iso-C15)  (cytosol)
   Genes: SMQ_RS12845

77. isopentadecanoyl-phosphatidate cytidylyltransferase, EC 2.7.7.41
   CTP + H+ + 1,2-diisopentadecanoyl-sn-glycerol 3-phosphate (13-methyl-tetradecanoyl, iso-C15) -> CDP-1,2-diisopentadecanoylglycerol (13-methyl-tetradecanoyl, iso-C15) + Diphosphate  (cytosol)
   Genes: SMQ_RS10105

78. isopentadecanoyl-CDPdiacylglycerolsn-glycerol-3-phosphate 3-phosphatidyltransferase, EC 2.7.8.5
   CDP-1,2-diisopentadecanoylglycerol (13-methyl-tetradecanoyl, iso-C15) + Glycerol 3-phosphate -> CMP + H+ + Phosphatidylglycerophosphate (13-methyltetradecanoyl, iso-C15)  (cytosol)
   Genes: SMQ_RS04985 or SMQ_RS14625

79. isohexadecanoyl-glycerol-3-phosphate O-acyltransferase, EC 2.3.1.15
   Glycerol 3-phosphate + H+ + fa6coa,Iso-C16:0 CoA Isohexadecanoyl-CoA -> 1-isohexadecanoyl-sn-glycerol 3-phosphate (14-methyl-pentadecanoyl, iso-C16) + CoA  (cytosol)
   Genes: SMQ_RS03960 and SMQ_RS07590

80. isohexadecanoyl-1-acylglycerol-3-phosphate O-acyltransferase, EC 2.3.1.51
   1-isohexadecanoyl-sn-glycerol 3-phosphate (14-methyl-pentadecanoyl, iso-C16) + fa6coa,Iso-C16:0 CoA Isohexadecanoyl-CoA -> CoA + H+ + 1,2-diisohexadecanoyl-sn-glycerol 3-phosphate (14-methyl-pentadecanoyl, iso-C16)  (cytosol)
   Genes: SMQ_RS12845

81. isohexadecanoyl-phosphatidate cytidylyltransferase, EC 2.7.7.41
   CTP + H+ + 1,2-diisohexadecanoyl-sn-glycerol 3-phosphate (14-methyl-pentadecanoyl, iso-C16) -> CDP-1,2-diisohexadecanoylglycerol (14-methyl-pentadecanoyl, iso-C16) + Diphosphate  (cytosol)
   Genes: SMQ_RS10105

82. isohexadecanoyl-CDPdiacylglycerolsn-glycerol-3-phosphate 3-phosphatidyltransferase, EC 2.7.8.5
   CDP-1,2-diisohexadecanoylglycerol (14-methyl-pentadecanoyl, iso-C16) + Glycerol 3-phosphate -> CMP + H+ + Phosphatidylglycerophosphate (14-methylpentadecanoyl, iso-C16)  (cytosol)
   Genes: SMQ_RS04985 or SMQ_RS14625

83. isoheptadecanoyl-glycerol-3-phosphate O-acyltransferase, EC 2.3.1.15
   Glycerol 3-phosphate + fa11coa, Iso-C17:0 CoA Isoheptadecanoyl-CoA -> 1-isoheptadecanoyl-sn-glycerol 3-phosphate (15-methyl-hexadecanoyl, iso-C17) + CoA  (cytosol)
   Genes: SMQ_RS07590 and SMQ_RS03960

84. isoheptadecanoyl-1-acylglycerol-3-phosphate O-acyltransferase, EC 2.3.1.51
   1-isoheptadecanoyl-sn-glycerol 3-phosphate (15-methyl-hexadecanoyl, iso-C17) + fa11coa, Iso-C17:0 CoA Isoheptadecanoyl-CoA -> CoA + 1,2-diisoheptadecanoyl-sn-glycerol 3-phosphate (15-methyl-hexadecanoyl, iso-C17)  (cytosol)
   Genes: SMQ_RS12845

85. isoheptadecanoyl-phosphatidate cytidylyltransferase, EC 2.7.7.41
   CTP + H+ + 1,2-diisoheptadecanoyl-sn-glycerol 3-phosphate (15-methyl-hexadecanoyl, iso-C17) -> CDP-1,2-diisoheptadecanoylglycerol (15-methyl-hexadecanoyl, iso-C17) + Diphosphate  (cytosol)
   Genes: SMQ_RS10105

86. isoheptadecanoyl-CDPdiacylglycerolsn-glycerol-3-phosphate 3-phosphatidyltransferase, EC 2.7.8.5
   CDP-1,2-diisoheptadecanoylglycerol (15-methyl-hexadecanoyl, iso-C17) + Glycerol 3-phosphate -> CMP + H+ + Phosphatidylglycerophosphate (15-methyl-hexadecanoyl, iso-C17)  (cytosol)
   Genes: SMQ_RS14625 or SMQ_RS04985

87. isoheptadecanoyl-Phosphatidylglycerophosphate phosphohydrolase, EC 3.1.3.27
   H2O + Phosphatidylglycerophosphate (15-methyl-hexadecanoyl, iso-C17) -> Phosphatidylglycerol (15-methyl-hexadecanoyl, iso-C17) + phosphate  (cytosol)

88. isoheptadecanoyl-CDPdiacylglycerol-serine O-phosphatidyltransferase, EC 2.7.8.8
   CDP-1,2-diisoheptadecanoylglycerol (15-methyl-hexadecanoyl, iso-C17) + L-serine -> CMP + H+ + Phosphatidylserine (15-methyl-hexadecanoyl, iso-C17)  (cytosol)

89. isoheptadecanoyl-phosphatidylserine decarboxylase, EC 4.1.1.65
   H+ + Phosphatidylserine (15-methyl-hexadecanoyl, iso-C17) -> CO2 + Phosphatidylethanolamine (15-methyl-hexadecanoyl, iso-C17)  (cytosol)

90. isoheptadecanoyl-phosphatidic acid phosphatase, EC 3.1.3.4
   H2O + 1,2-diisoheptadecanoyl-sn-glycerol 3-phosphate (15-methyl-hexadecanoyl, iso-C17) -> 1,2-Diisoheptadecanoyl-sn-glycerol + phosphate  (cytosol)

91. isoheptadecanoyl-Diacylglycerol kinase, EC 2.7.1.107
   1,2-Diisoheptadecanoyl-sn-glycerol + ATP -> ADP + H+ + 1,2-diisoheptadecanoyl-sn-glycerol 3-phosphate (15-methyl-hexadecanoyl, iso-C17)  (cytosol)
   Genes: SMQ_RS11320

92. glycerol-3-phosphate cytidylyltransferase, EC 2.7.7.39
   CTP + Glycerol 3-phosphate + H+ -> CDPglycerol + Diphosphate  (cytosol)

93. Glycerol-3-Phosphate Dehydrogenase (NAD), EC 1.1.1.94
   Glycerol 3-phosphate + NAD+ <-> Dihydroxyacetone phosphate + H+ + NADH  (cytosol)
   Genes: SMQ_RS11465 or SMQ_RS16475

94. glycerol-3-phosphate dehydrogenase (NADP), EC 1.1.1.94
   Glycerol 3-phosphate + NADP+ -> Dihydroxyacetone phosphate + H+ + NADPH  (cytosol)
   Genes: SMQ_RS16475 or SMQ_RS11465

95. glycerol 3 phosphate oxidase, EC 1.1.3.21
   Glycerol 3-phosphate + O2 -> Dihydroxyacetone phosphate + Hydrogen peroxide  (cytosol)
   Genes: SMQ_RS04970

96. Phosphatidylserine syntase (n-C18:0), EC 2.7.8.8
   CDP-1,2-dioctadecanoylglycerol + L-serine -> CMP + H+ + phosphatidylserine (dioctadecanoyl, n-C18:0)  (cytosol)

97. Phosphatidylserine decarboxylase (n-C18:0), EC 4.1.1.65
   H+ + phosphatidylserine (dioctadecanoyl, n-C18:0) -> CO2 + phosphatidylethanolamine (dioctadecanoyl, n-C18:0)  (cytosol)

98. apolipoprotein N acyl transferase, EC 2.3.1.-
   Acetyl-CoA + H2O + 2,3,4,5-Tetrahydrodipicolinate <-> N Acetyl L 2 amino 6 oxopimelate + CoA  (cytosol)
   Genes: 1157478.3.420.peg

99. diacylglycerol kinase (n-C12:0), EC 2.7.1.107
   1,2-Diacyl-sn-glycerol (didodecanoyl, n-C12:0) + ATP -> ADP + H+ + 1,2-didodecanoyl-sn-glycerol 3-phosphate  (cytosol)
   Genes: SMQ_RS11320

100. diacylglycerol kinase (n-C14:0), EC 2.7.1.107
   1,2-Diacyl-sn-glycerol (ditetradecanoyl, n-C14:0) + ATP -> ADP + H+ + 1,2-ditetradecanoyl-sn-glycerol 3-phosphate  (cytosol)
   Genes: SMQ_RS11320

101. diacylglycerol kinase (n-C14:1), EC 2.7.1.107
   1,2-Diacyl-sn-glycerol (ditetradec-7-enoyl, n-C14:1) + ATP -> ADP + H+ + 1,2-ditetradec-7-enoyl-sn-glycerol 3-phosphate  (cytosol)
   Genes: SMQ_RS11320

102. diacylglycerol kinase (n-C16:0), EC 2.7.1.107
   1,2-Diacyl-sn-glycerol (dihexadecanoyl, n-C16:0) + ATP -> ADP + H+ + 1,2-dihexadecanoyl-sn-glycerol 3-phosphate  (cytosol)
   Genes: SMQ_RS11320

103. diacylglycerol kinase (n-C16:1), EC 2.7.1.107
   1,2-Diacyl-sn-glycerol (dihexadec-9-enoyl, n-C16:1) + ATP -> ADP + H+ + 1,2-dihexadec-9-enoyl-sn-glycerol 3-phosphate  (cytosol)
   Genes: SMQ_RS11320

104. diacylglycerol kinase (n-C18:0), EC 2.7.1.107
   1,2-Diacyl-sn-glycerol (dioctadecanoyl, n-C18:0) + ATP -> ADP + H+ + 1,2-dioctadecanoyl-sn-glycerol 3-phosphate  (cytosol)
   Genes: SMQ_RS11320

105. diacylglycerol kinase (n-C18:1), EC 2.7.1.107
   1,2-Diacyl-sn-glycerol (dioctadec-11-enoyl, n-C18:1) + ATP -> ADP + H+ + 1,2-dioctadec-11-enoyl-sn-glycerol 3-phosphate  (cytosol)
   Genes: SMQ_RS11320

106. Glycerophosphodiester Phosphodiesterase (Glycerophosphocholine), EC 3.1.4.2, 3.1.4.46
   sn-Glycero-3-phosphocholine + H2O -> Choline + Glycerol 3-phosphate + H+  (cytosol)
   Genes: SMQ_RS10350 or SMQ_RS12230

107. Glycerophosphodiester phosphodiesterase (Glycerophosphoethanolamine), EC 3.1.4.46
   sn-Glycero-3-phosphoethanolamine + H2O -> Ethanolamine + Glycerol 3-phosphate + H+  (cytosol)
   Genes: SMQ_RS10350 or SMQ_RS12230

108. Glycerophosphodiester phosphodiesterase (Glycerophosphoglycerol), EC 3.1.4.46
   Glycerophosphoglycerol + H2O -> Glycerol 3-phosphate + Glycerol + H+  (cytosol)
   Genes: SMQ_RS10350 or SMQ_RS12230

109. anteisopentadecanoyl-Diacylglycerol kinase, EC 2.7.1.107
   1,2-Dianteisopentadecanoyl-sn-glycerol + ATP -> ADP + H+ + 1,2-dianteisopentadecanoyl-sn-glycerol 3-phosphate (12-methyl-tetradecanoyl, anteiso-C15)  (cytosol)
   Genes: SMQ_RS11320

110. isohexadecanoyl-Diacylglycerol kinase, EC 2.7.1.107
   1,2-Diisohexadecanoyl-sn-glycerol + ATP -> ADP + H+ + 1,2-diisohexadecanoyl-sn-glycerol 3-phosphate (14-methyl-pentadecanoyl, iso-C16)  (cytosol)
   Genes: SMQ_RS11320

111. isopentadecanoyl-Diacylglycerol kinase, EC 2.7.1.107
   1,2-Diisopentadecanoyl-sn-glycerol + ATP -> ADP + H+ + 1,2-diisopentadecanoyl-sn-glycerol 3-phosphate (13-methyl-tetradecanoyl, iso-C15)  (cytosol)
   Genes: SMQ_RS11320

112. isotetradecanoyl-Diacylglycerol kinase, EC 2.7.1.107
   1,2-Diisotetradecanoyl-sn-glycerol + ATP -> ADP + H+ + 1,2-diisotetradecanoyl-sn-glycerol 3-phosphate (12-methyl-tridecanoyl, iso-C14)  (cytosol)
   Genes: SMQ_RS11320

Subsystem: Glycerophospholipid metabolism